AGORA2 Enterococcus faecalis TX0470: Fatty acid synthesis
Organism: Enterococcus faecalis TX0470
117 reactions and 7 genes.

1. 2-methylpropionyl-ACPmalonyl-[acyl-carrier-protein] C-acyltransferase (decarboxylating), EC 2.3.1.41
   2-methylpropionyl-ACP,isobutyryl-ACP + H+ + Malonyl-[acyl-carrier protein] → 4-methyl-3-oxo-pentanoyl-ACP + acyl carrier protein + CO2  (cytosol)
   Genes: HMPREF9510_RS14050 and (HMPREF9510_RS14025 or HMPREF9510_RS10000)

2. 4-methyl-3-oxo-pentanoyl-ACPNADP+ oxidoreductase, EC 1.1.1.100
   4-methyl-3-oxo-pentanoyl-ACP + H+ + NADPH ⇌ 4-methyl-3-hydroxy-pentanoyl-ACP + NADP+  (cytosol)
   Genes: HMPREF9510_RS14030

3. 3-methylbutanoyl-ACPmalonyl-[acyl-carrier-protein] C-acyltransferase (decarboxylating), EC 2.3.1.41
   3-methylbutanoyl-ACP,isovaleryl-ACP + H+ + Malonyl-[acyl-carrier protein] → 5-methyl-3-oxo-hexanoyl-ACP + acyl carrier protein + CO2  (cytosol)
   Genes: (HMPREF9510_RS10000 or HMPREF9510_RS14025) and HMPREF9510_RS14050

4. 5-methyl-3-oxo-hexanoyl-ACPNADP+ oxidoreductase, EC 1.1.1.100
   5-methyl-3-oxo-hexanoyl-ACP + H+ + NADPH ⇌ 5-methyl-3-hydroxy-hexanoyl-ACP + NADP+  (cytosol)
   Genes: HMPREF9510_RS14030

5. 5-methyl-3-hydroxy-hexanoyl-ACP hydro-lyase, EC 4.2.1.59
   5-methyl-3-hydroxy-hexanoyl-ACP → 5-methyl-trans-hex-2-enoyl-ACP + H2O  (cytosol)

6. 5-methyl-trans-hex-2-enoyl-ACPNAD+ oxidoreductase (A-specific), EC 1.3.1.9
   5-methyl-trans-hex-2-enoyl-ACP + H+ + NADH → 5-methyl-hexanoyl-ACP + NAD+  (cytosol)
   Genes: HMPREF9510_RS10005

7. 5-methyl-hexanoyl-ACPmalonyl-[acyl-carrier-protein] C-acyltransferase (decarboxylating), EC 2.3.1.41
   5-methyl-hexanoyl-ACP + H+ + Malonyl-[acyl-carrier protein] → 7-methyl-3-oxo-octanoyl-ACP + acyl carrier protein + CO2  (cytosol)
   Genes: (HMPREF9510_RS14025 or HMPREF9510_RS10000) and HMPREF9510_RS14050

8. 7-methyl-3-oxo-octanoyl-ACPNADP+ oxidoreductase, EC 1.1.1.100
   7-methyl-3-oxo-octanoyl-ACP + H+ + NADPH ⇌ 7-methyl-3-hydroxy-octanoyl-ACP + NADP+  (cytosol)
   Genes: HMPREF9510_RS14030

9. 7-methyl-3-hydroxy-octanoyl-ACP hydro-lyase, EC 4.2.1.59
   7-methyl-3-hydroxy-octanoyl-ACP → 7-methyl-trans-oct-2-enoyl-ACP + H2O  (cytosol)

10. 7-methyl-trans-oct-2-enoyl-ACPNAD+ oxidoreductase (A-specific), EC 1.3.1.9
   7-methyl-trans-oct-2-enoyl-ACP + H+ + NADH → 7-methyl-octanoyl-ACP + NAD+  (cytosol)
   Genes: HMPREF9510_RS10005

11. 7-methyl-octanoyl-ACPmalonyl-[acyl-carrier-protein] C-acyltransferase (decarboxylating), EC 2.3.1.41
   7-methyl-octanoyl-ACP + H+ + Malonyl-[acyl-carrier protein] → 9-methyl-3-oxo-decanoyl-ACP + acyl carrier protein + CO2  (cytosol)
   Genes: (HMPREF9510_RS14025 or HMPREF9510_RS10000) and HMPREF9510_RS14050

12. 9-methyl-3-oxo-decanoyl-ACPNADP+ oxidoreductase, EC 1.1.1.100
   9-methyl-3-oxo-decanoyl-ACP + H+ + NADPH ⇌ 9-methyl-3-hydroxy-decanoyl-ACP + NADP+  (cytosol)
   Genes: HMPREF9510_RS14030

13. 9-methyl-3-hydroxy-decanoyl-ACP hydro-lyase, EC 4.2.1.59
   9-methyl-3-hydroxy-decanoyl-ACP → 9-methyl-trans-dec-2-enoyl-ACP + H2O  (cytosol)

14. 9-methyl-trans-dec-2-enoyl-ACPNAD+ oxidoreductase (A-specific), EC 1.3.1.9
   9-methyl-trans-dec-2-enoyl-ACP + H+ + NADH → 9-methyl-decanoyl-ACP + NAD+  (cytosol)
   Genes: HMPREF9510_RS10005

15. 9-methyl-decanoyl-ACPmalonyl-[acyl-carrier-protein] C-acyltransferase (decarboxylating), EC 2.3.1.41
   9-methyl-decanoyl-ACP + H+ + Malonyl-[acyl-carrier protein] → 11-methyl-3-oxo-dodecanoyl-ACP + acyl carrier protein + CO2  (cytosol)
   Genes: (HMPREF9510_RS14025 or HMPREF9510_RS10000) and HMPREF9510_RS14050

16. 11-methyl-3-oxo-dodecanoyl-ACPNADP+ oxidoreductase, EC 1.1.1.100
   11-methyl-3-oxo-dodecanoyl-ACP + H+ + NADPH ⇌ 11-methyl-3-hydroxy-dodecanoyl-ACP + NADP+  (cytosol)
   Genes: HMPREF9510_RS14030

17. 11-methyl-3-hydroxy-dodecanoyl-ACP hydro-lyase, EC 4.2.1.59
   11-methyl-3-hydroxy-dodecanoyl-ACP → 11-methyl-trans-dodec-2-enoyl-ACP + H2O  (cytosol)

18. 11-methyl-trans-dodec-2-enoyl-ACPNAD+ oxidoreductase (A-specific), EC 1.3.1.9
   11-methyl-trans-dodec-2-enoyl-ACP + H+ + NADH → 11-methyl-dodecanoyl-ACP + NAD+  (cytosol)
   Genes: HMPREF9510_RS10005

19. 11-methyl-dodecanoyl-ACPmalonyl-[acyl-carrier-protein] C-acyltransferase (decarboxylating), EC 2.3.1.41
   11-methyl-dodecanoyl-ACP + H+ + Malonyl-[acyl-carrier protein] → 13-methyl-3-oxo-tetra-decanoyl-ACP + acyl carrier protein + CO2  (cytosol)
   Genes: HMPREF9510_RS14050 and (HMPREF9510_RS14025 or HMPREF9510_RS10000)

20. 13-methyl-3-oxo-tetra-decanoyl-ACPNADP+ oxidoreductase, EC 1.1.1.100
   13-methyl-3-oxo-tetra-decanoyl-ACP + H+ + NADPH ⇌ 13-methyl-3-hydroxy-tetra-decanoyl-ACP + NADP+  (cytosol)
   Genes: HMPREF9510_RS14030

21. 13-methyl-3-hydroxy-tetra-decanoyl-ACP hydro-lyase, EC 4.2.1.59
   13-methyl-3-hydroxy-tetra-decanoyl-ACP → 13-methyl-trans-tetra-dec-2-enoyl-ACP + H2O  (cytosol)

22. 13-methyl-trans-tetra-dec-2-enoyl-ACPNAD+ oxidoreductase (A-specific), EC 1.3.1.9
   13-methyl-trans-tetra-dec-2-enoyl-ACP + H+ + NADH → 13-methyl-tetra-decanoyl-ACP + NAD+  (cytosol)
   Genes: HMPREF9510_RS10005

23. 13-methyl-tetra-decanoyl-ACPmalonyl-[acyl-carrier-protein] C-acyltransferase (decarboxylating), EC 2.3.1.41
   13-methyl-tetra-decanoyl-ACP + H+ + Malonyl-[acyl-carrier protein] → 15-methyl-3-oxo-hexa-decanoyl-ACP + acyl carrier protein + CO2  (cytosol)
   Genes: (HMPREF9510_RS14025 or HMPREF9510_RS10000) and HMPREF9510_RS14050

24. 15-methyl-3-oxo-hexa-decanoyl-ACPNADP+ oxidoreductase, EC 1.1.1.100
   15-methyl-3-oxo-hexa-decanoyl-ACP + H+ + NADPH ⇌ 15-methyl-3-hydroxy-hexa-decanoyl-ACP + NADP+  (cytosol)
   Genes: HMPREF9510_RS14030

25. 15-methyl-3-hydroxy-hexa-decanoyl-ACP hydro-lyase, EC 4.2.1.59
   15-methyl-3-hydroxy-hexa-decanoyl-ACP → 15-methyl-trans-hexa-dec-2-enoyl-ACP + H2O  (cytosol)

26. 15-methyl-trans-hexa-dec-2-enoyl-ACPNAD+ oxidoreductase (A-specific), EC 1.3.1.9
   15-methyl-trans-hexa-dec-2-enoyl-ACP + H+ + NADH → 15-methyl-hexa-decanoyl-ACP + NAD+  (cytosol)
   Genes: HMPREF9510_RS10005

27. 4-methyl-3-oxo-hexanoyl-ACPmalonyl-[acyl-carrier-protein] C-acyltransferase (decarboxylating), EC 2.3.1.41
   2-methylbutanoyl-ACP,2-methylbutyryl-ACP + H+ + Malonyl-[acyl-carrier protein] → 4-methyl-3-oxo-hexanoyl-ACP + acyl carrier protein + CO2  (cytosol)
   Genes: (HMPREF9510_RS10000 or HMPREF9510_RS14025) and HMPREF9510_RS14050

28. 4-methyl-3-oxo-hexanoyl-ACPNADP+ oxidoreductase, EC 1.1.1.100
   4-methyl-3-oxo-hexanoyl-ACP + H+ + NADPH ⇌ 4-methyl-3-hydroxy-hexanoyl-ACP + NADP+  (cytosol)
   Genes: HMPREF9510_RS14030

29. 4-methyl-3-hydroxy-hexanoyl-ACP hydro-lyase, EC 4.2.1.59
   4-methyl-3-hydroxy-hexanoyl-ACP → 4-methyl-trans-hex-2-enoyl-ACP + H2O  (cytosol)

30. 4-methyl-trans-hex-2-enoyl-ACPNAD+ oxidoreductase (A-specific), EC 1.3.1.9
   4-methyl-trans-hex-2-enoyl-ACP + H+ + NADH → 4-methyl-hexanoyl-ACP + NAD+  (cytosol)
   Genes: HMPREF9510_RS10005

31. 4-methyl-hexanoyl-ACPmalonyl-[acyl-carrier-protein] C-acyltransferase (decarboxylating), EC 2.3.1.41
   4-methyl-hexanoyl-ACP + H+ + Malonyl-[acyl-carrier protein] → 6-methyl-3-oxo-octanoyl-ACP + acyl carrier protein + CO2  (cytosol)
   Genes: (HMPREF9510_RS10000 or HMPREF9510_RS14025) and HMPREF9510_RS14050

32. 6-methyl-3-oxo-octanoyl-ACPNADP+ oxidoreductase, EC 1.1.1.100
   6-methyl-3-oxo-octanoyl-ACP + H+ + NADPH ⇌ 6-methyl-3-hydroxy-octanoyl-ACP + NADP+  (cytosol)
   Genes: HMPREF9510_RS14030

33. 6-methyl-3-hydroxy-octanoyl-ACP hydro-lyase, EC 4.2.1.59
   6-methyl-3-hydroxy-octanoyl-ACP → 6-methyl-trans-oct-2-enoyl-ACP + H2O  (cytosol)

34. 6-methyl-trans-oct-2-enoyl-ACPNAD+ oxidoreductase (A-specific), EC 1.3.1.9
   6-methyl-trans-oct-2-enoyl-ACP + H+ + NADH → 6-methyl-octanoyl-ACP + NAD+  (cytosol)
   Genes: HMPREF9510_RS10005

35. 6-methyl-octanoyl-ACPmalonyl-[acyl-carrier-protein] C-acyltransferase (decarboxylating), EC 2.3.1.41
   6-methyl-octanoyl-ACP + H+ + Malonyl-[acyl-carrier protein] → 8-methyl-3-oxo-decanoyl-ACP + acyl carrier protein + CO2  (cytosol)
   Genes: HMPREF9510_RS14050 and (HMPREF9510_RS10000 or HMPREF9510_RS14025)

36. 8-methyl-3-oxo-decanoyl-ACPNADP+ oxidoreductase, EC 1.1.1.100
   8-methyl-3-oxo-decanoyl-ACP + H+ + NADPH ⇌ 8-methyl-3-hydroxy-decanoyl-ACP + NADP+  (cytosol)
   Genes: HMPREF9510_RS14030

37. 8-methyl-3-hydroxy-decanoyl-ACP hydro-lyase, EC 4.2.1.59
   8-methyl-3-hydroxy-decanoyl-ACP → 8-methyl-trans-dec-2-enoyl-ACP + H2O  (cytosol)

38. 8-methyl-trans-dec-2-enoyl-ACPNAD+ oxidoreductase (A-specific), EC 1.3.1.9
   8-methyl-trans-dec-2-enoyl-ACP + H+ + NADH → 8-methyl-decanoyl-ACP + NAD+  (cytosol)
   Genes: HMPREF9510_RS10005

39. 8-methyl-decanoyl-ACPmalonyl-[acyl-carrier-protein] C-acyltransferase (decarboxylating), EC 2.3.1.41
   8-methyl-decanoyl-ACP + H+ + Malonyl-[acyl-carrier protein] → 10-methyl-3-oxo-dodecanoyl-ACP + acyl carrier protein + CO2  (cytosol)
   Genes: (HMPREF9510_RS10000 or HMPREF9510_RS14025) and HMPREF9510_RS14050

40. 10-methyl-3-oxo-dodecanoyl-ACPNADP+ oxidoreductase, EC 1.1.1.100
   10-methyl-3-oxo-dodecanoyl-ACP + H+ + NADPH ⇌ 10-methyl-3-hydroxy-dodecanoyl-ACP + NADP+  (cytosol)
   Genes: HMPREF9510_RS14030

41. 10-methyl-3-hydroxy-dodecanoyl-ACP hydro-lyase, EC 4.2.1.59
   10-methyl-3-hydroxy-dodecanoyl-ACP → 10-methyl-trans-dodec-2-enoyl-ACP + H2O  (cytosol)

42. 10-methyl-trans-dodec-2-enoyl-ACPNAD+ oxidoreductase (A-specific), EC 1.3.1.9
   10-methyl-trans-dodec-2-enoyl-ACP + H+ + NADH → 10-methyl-dodecanoyl-ACP + NAD+  (cytosol)
   Genes: HMPREF9510_RS10005

43. 10-methyl-dodecanoyl-ACPmalonyl-[acyl-carrier-protein] C-acyltransferase (decarboxylating), EC 2.3.1.41
   10-methyl-dodecanoyl-ACP + H+ + Malonyl-[acyl-carrier protein] → 12-methyl-3-oxo-tetra-decanoyl-ACP + acyl carrier protein + CO2  (cytosol)
   Genes: HMPREF9510_RS14050 and (HMPREF9510_RS10000 or HMPREF9510_RS14025)

44. 12-methyl-3-oxo-tetra-decanoyl-ACPNADP+ oxidoreductase, EC 1.1.1.100
   12-methyl-3-oxo-tetra-decanoyl-ACP + H+ + NADPH ⇌ 12-methyl-3-hydroxy-tetra-decanoyl-ACP + NADP+  (cytosol)
   Genes: HMPREF9510_RS14030

45. 12-methyl-3-hydroxy-tetra-decanoyl-ACP hydro-lyase, EC 4.2.1.59
   12-methyl-3-hydroxy-tetra-decanoyl-ACP → 12-methyl-trans-tetra-dec-2-enoyl-ACP + H2O  (cytosol)

46. 12-methyl-trans-tetra-dec-2-enoyl-ACPNAD+ oxidoreductase (A-specific), EC 1.3.1.9
   12-methyl-trans-tetra-dec-2-enoyl-ACP + H+ + NADH → 12-methyl-tetra-decanoyl-ACP + NAD+  (cytosol)
   Genes: HMPREF9510_RS10005

47. 12-methyl-tetra-decanoyl-ACPmalonyl-[acyl-carrier-protein] C-acyltransferase (decarboxylating), EC 2.3.1.41
   12-methyl-tetra-decanoyl-ACP + H+ + Malonyl-[acyl-carrier protein] → 14-methyl-3-oxo-hexa-decanoyl-ACP + acyl carrier protein + CO2  (cytosol)
   Genes: (HMPREF9510_RS10000 or HMPREF9510_RS14025) and HMPREF9510_RS14050

48. 14-methyl-3-oxo-hexa-decanoyl-ACPNADP+ oxidoreductase, EC 1.1.1.100
   14-methyl-3-oxo-hexa-decanoyl-ACP + H+ + NADPH ⇌ 14-methyl-3-hydroxy-hexa-decanoyl-ACP + NADP+  (cytosol)
   Genes: HMPREF9510_RS14030

49. 14-methyl-3-hydroxy-hexa-decanoyl-ACP hydro-lyase, EC 4.2.1.59
   14-methyl-3-hydroxy-hexa-decanoyl-ACP → 14-methyl-trans-hexa-dec-2-enoyl-ACP + H2O  (cytosol)

50. 14-methyl-trans-hexa-dec-2-enoyl-ACPNAD+ oxidoreductase (A-specific), EC 1.3.1.9
   14-methyl-trans-hexa-dec-2-enoyl-ACP + H+ + NADH → 14-methyl-hexa-decanoyl-ACP + NAD+  (cytosol)
   Genes: HMPREF9510_RS10005

51. 10-methyl-trans-undec-2-enoyl-ACPNAD+ oxidoreductase (A-specific), EC 1.3.1.9
   10-methyl-trans-undec-2-enoyl-ACP + H+ + NADH → 10-methyl-undecanoyl-ACP + NAD+  (cytosol)
   Genes: HMPREF9510_RS10005

52. 10-methyl-undecanoyl-ACPmalonyl-[acyl-carrier-protein] C-acyltransferase (decarboxylating), EC 2.3.1.41
   10-methyl-undecanoyl-ACP + H+ + Malonyl-[acyl-carrier protein] → 12-methyl-3-oxo-tridecanoyl-ACP + acyl carrier protein + CO2  (cytosol)
   Genes: (HMPREF9510_RS14025 or HMPREF9510_RS10000) and HMPREF9510_RS14050

53. 12-methyl-3-oxo-tridecanoyl-ACPNADP+ oxidoreductase, EC 1.1.1.100
   12-methyl-3-oxo-tridecanoyl-ACP + H+ + NADPH ⇌ 12-methyl-3-hydroxy-tridecanoyl-ACP + NADP+  (cytosol)
   Genes: HMPREF9510_RS14030

54. 12-methyl-trans-tridec-2-enoyl-ACPNAD+ oxidoreductase (A-specific), EC 1.3.1.9
   12-methyl-trans-tridec-2-enoyl-ACP + H+ + NADH → 12-methyl-tridecanoyl-ACP + NAD+  (cytosol)
   Genes: HMPREF9510_RS10005

55. 12-methyl-tridecanoyl-ACPmalonyl-[acyl-carrier-protein] C-acyltransferase (decarboxylating), EC 2.3.1.41
   12-methyl-tridecanoyl-ACP + H+ + Malonyl-[acyl-carrier protein] → 14-methyl-3-oxo-pentadecanoyl-ACP + acyl carrier protein + CO2  (cytosol)
   Genes: HMPREF9510_RS14050 and (HMPREF9510_RS10000 or HMPREF9510_RS14025)

56. 14-methyl-3-oxo-pentadecanoyl-ACPNADP+ oxidoreductase, EC 1.1.1.100
   14-methyl-3-oxo-pentadecanoyl-ACP + H+ + NADPH ⇌ 14-methyl-3-hydroxy-pentadecanoyl-ACP + NADP+  (cytosol)
   Genes: HMPREF9510_RS14030

57. 14-methyl-trans-pentadec-2-enoyl-ACPNAD+ oxidoreductase (A-specific), EC 1.3.1.9
   14-methyl-trans-pentadec-2-enoyl-ACP + H+ + NADH → 14-methyl-pentadecanoyl-ACP + NAD+  (cytosol)
   Genes: HMPREF9510_RS10005

58. 4-methyl-trans-pent-2-enoyl-ACPNAD+ oxidoreductase (A-specific), EC 1.3.1.9
   4-methyl-trans-pent-2-enoyl-ACP + H+ + NADH → 4-methyl-pentanoyl-ACP + NAD+  (cytosol)
   Genes: HMPREF9510_RS10005

59. 4-methyl-pentanoyl-ACPmalonyl-[acyl-carrier-protein] C-acyltransferase (decarboxylating), EC 2.3.1.41
   4-methyl-pentanoyl-ACP + H+ + Malonyl-[acyl-carrier protein] → 6-methyl-3-oxo-heptanoyl-ACP + acyl carrier protein + CO2  (cytosol)
   Genes: (HMPREF9510_RS10000 or HMPREF9510_RS14025) and HMPREF9510_RS14050

60. 6-methyl-3-oxo-heptanoyl-ACPNADP+ oxidoreductase, EC 1.1.1.100
   6-methyl-3-oxo-heptanoyl-ACP + H+ + NADPH ⇌ 6-methyl-3-hydroxy-heptanoyl-ACP + NADP+  (cytosol)
   Genes: HMPREF9510_RS14030

61. 6-methyl-trans-hept-2-enoyl-ACPNAD+ oxidoreductase (A-specific), EC 1.3.1.9
   6-methyl-trans-hept-2-enoyl-ACP + H+ + NADH → 6-methyl-heptanoyl-ACP + NAD+  (cytosol)
   Genes: HMPREF9510_RS10005

62. 6-methyl-heptanoyl-ACPmalonyl-[acyl-carrier-protein] C-acyltransferase (decarboxylating), EC 2.3.1.41
   6-methyl-heptanoyl-ACP + H+ + Malonyl-[acyl-carrier protein] → 8-methyl-3-oxo-nonanoyl-ACP + acyl carrier protein + CO2  (cytosol)
   Genes: HMPREF9510_RS14050 and (HMPREF9510_RS14025 or HMPREF9510_RS10000)

63. 8-methyl-3-oxo-nonanoyl-ACPNADP+ oxidoreductase, EC 1.1.1.100
   8-methyl-3-oxo-nonanoyl-ACP + H+ + NADPH ⇌ 8-methyl-3-hydroxy-nonanoyl-ACP + NADP+  (cytosol)
   Genes: HMPREF9510_RS14030

64. 8-methyl-trans-non-2-enoyl-ACPNAD+ oxidoreductase (A-specific), EC 1.3.1.9
   8-methyl-trans-non-2-enoyl-ACP + H+ + NADH → 8-methyl-nonanoyl-ACP + NAD+  (cytosol)
   Genes: HMPREF9510_RS10005

65. 8-methyl-nonanoyl-ACPmalonyl-[acyl-carrier-protein] C-acyltransferase (decarboxylating), EC 2.3.1.41
   8-methyl-nonanoyl-ACP + H+ + Malonyl-[acyl-carrier protein] → 10-methyl-3-oxo-undecanoyl-ACP + acyl carrier protein + CO2  (cytosol)
   Genes: (HMPREF9510_RS14025 or HMPREF9510_RS10000) and HMPREF9510_RS14050

66. 10-methyl-3-oxo-undecanoyl-ACPNADP+ oxidoreductase, EC 1.1.1.100
   10-methyl-3-oxo-undecanoyl-ACP + H+ + NADPH ⇌ 10-methyl-3-hydroxy-undecanoyl-ACP + NADP+  (cytosol)
   Genes: HMPREF9510_RS14030

67. 3-hydroxyacyl-CoA dehydratase (3-hydroxybutanoyl-CoA), EC 4.2.1.17
   (S)-3-hydroxybutanoyl-CoA(4-) ⇌ crotonoyl-CoA(4-) + H2O  (cytosol)
   Genes: WP_002357164.1

68. 3-hydroxyacyl-CoA dehydratase (3-hydroxyisobutyryl-CoA), EC 4.2.1.17
   2-Methylprop-2-enoyl-CoA + H2O → (S)-3-Hydroxyisobutyryl-CoA  (cytosol)
   Genes: WP_002357164.1

69. 3-hydroxyacyl-CoA dehydratase (3-hydroxyoctanoyl-CoA), EC 4.2.1.17
   (S)-3-Hydroxyoctanoyl-CoA ⇌ H2O + trans-Oct-2-enoyl-CoA  (cytosol)
   Genes: WP_002357164.1

70. 3-hydroxyacyl-CoA dehydratase (3-hydroxydecanoyl-CoA), EC 4.2.1.17
   (S)-3-Hydroxydecanoyl-CoA ⇌ trans-Dec-2-enoyl-CoA + H2O  (cytosol)
   Genes: WP_002357164.1

71. 3-hydroxyacyl-CoA dehydratase (3-hydroxydodecanoyl-CoA), EC 4.2.1.17
   (S)-3-Hydroxydodecanoyl-CoA ⇌ trans-Dodec-2-enoyl-CoA + H2O  (cytosol)
   Genes: WP_002357164.1

72. 3-hydroxyacyl-CoA dehydratase (3-hydroxytetradecanoyl-CoA), EC 4.2.1.17
   (S)-3-Hydroxytetradecanoyl-CoA ⇌ H2O + trans-Tetradec-2-enoyl-CoA  (cytosol)
   Genes: WP_002357164.1

73. 3-hydroxyacyl-CoA dehydratase (3-hydroxyhexadecanoyl-CoA), EC 4.2.1.17
   (S)-3-Hydroxyhexadecanoyl-CoA ⇌ H2O + trans-Hexadec-2-enoyl-CoA  (cytosol)
   Genes: WP_002357164.1

74. 2-Methylprop-2-enoyl-CoA (2-Methylbut-2-enoyl-CoA), EC 4.2.1.17
   2-methylcrotonoyl-CoA(4-) + H2O ⇌ (2S,3S)-3-hydroxy-2-methylbutanoyl-CoA(4-)  (cytosol)
   Genes: WP_002357164.1

75. Fatty-Acid- Coenzyme A Ligase (Tetradecanoate), EC 6.2.1.3
   ATP + CoA + tetradecanoate (n-C14:0) → AMP + Diphosphate + Tetradecanoyl-CoA (n-C14:0CoA)  (cytosol)
   Genes: HMPREF9510_RS08155

76. C160 Fatty Acid Activation, EC 6.2.1.3
   ATP + CoA + Hexadecanoate (n-C16:0) → AMP + Palmitoyl-CoA (n-C16:0CoA) + Diphosphate  (cytosol)
   Genes: HMPREF9510_RS08155

77. Fatty-Acid- Coenzyme A Ligase (Hexadecenoate)
   ATP + CoA + Hexadecenoate (n-C16:1) ⇌ AMP + Hexadecenoyl-CoA (n-C16:1CoA) + Diphosphate  (cytosol)
   Genes: HMPREF9510_RS08155

78. C180 Fatty Acid Activation, EC 6.2.1.3
   ATP + CoA + octadecanoate (n-C18:0) → AMP + Diphosphate + Stearoyl-CoA (n-C18:0CoA)  (cytosol)
   Genes: HMPREF9510_RS08155

79. C181 Fatty Acid Activation, EC 6.2.1.3
   ATP + CoA + octadecenoate (n-C18:1) → AMP + Octadecenoyl-CoA (n-C18:1CoA) + Diphosphate  (cytosol)
   Genes: HMPREF9510_RS08155

80. fatty-acid--CoA ligase (ANTEISO15), EC 6.2.1.3
   ATP + CoA + Fatty acid (Anteiso-C15:0) ⇌ fa4coa,Anteiso-C15:0 CoA Anteisopentadecanoyl-CoA + AMP + Diphosphate  (cytosol)
   Genes: HMPREF9510_RS08155

81. fatty-acid--CoA ligase (ANTEISO17), EC 6.2.1.3
   ATP + CoA + Fatty acid (Anteiso-C17:0) ⇌ fa12coa,Anteiso-C17:0 CoA Anteisoheptadecanoyl-CoA + AMP + Diphosphate  (cytosol)
   Genes: HMPREF9510_RS08155

82. fatty-acid--CoA ligase (ISO14), EC 6.2.1.3
   ATP + CoA + Fatty acid (Iso-C14:0) ⇌ AMP + fa1coa,Iso-C14:0 CoA Isotetradecanoyl-CoA + Diphosphate  (cytosol)
   Genes: HMPREF9510_RS08155

83. fatty-acid--CoA ligase (ISO15), EC 6.2.1.3
   ATP + CoA + Fatty acid (Iso-C15:0) ⇌ AMP + fa3coa,Iso-C15:0 CoA Isopentadecanoyl-CoA + Diphosphate  (cytosol)
   Genes: HMPREF9510_RS08155

84. fatty-acid--CoA ligase (ISO16), EC 6.2.1.3
   ATP + CoA + Fatty acid (iso-C16:0) ⇌ AMP + fa6coa,Iso-C16:0 CoA Isohexadecanoyl-CoA + Diphosphate  (cytosol)
   Genes: HMPREF9510_RS08155

85. fatty-acid--CoA ligase (ISO17), EC 6.2.1.3
   ATP + CoA + Fatty acid (Iso-C17:0) ⇌ AMP + fa11coa, Iso-C17:0 CoA Isoheptadecanoyl-CoA + Diphosphate  (cytosol)
   Genes: HMPREF9510_RS08155

86. beta-ketoacyl-ACP synthase, EC 2.3.1.41
   Acetyl-ACP + H+ + Malonyl-[acyl-carrier protein] → acyl carrier protein + Acetoacetyl-ACP + CO2  (cytosol)
   Genes: HMPREF9510_RS14050 and (HMPREF9510_RS14025 or HMPREF9510_RS10000)

87. 3-oxoacyl-[acyl-carrier-protein] reductase (n-C4:0), EC 1.1.1.100
   Acetoacetyl-ACP + H+ + NADPH ⇌ (3R)-3-Hydroxyacyl-[acyl-carrier protein] + NADP+  (cytosol)
   Genes: HMPREF9510_RS14030

88. 3-hydroxyacyl-[acyl-carrier-protein] dehydratase (n-C4:0), EC 4.2.1.59
   (3R)-3-Hydroxyacyl-[acyl-carrier protein] → But-2-enoyl-[acyl-carrier protein] + H2O  (cytosol)

89. enoyl-[acyl-carrier-protein] reductase (NADH) (n-C4:0), EC 1.3.1.9
   But-2-enoyl-[acyl-carrier protein] + H+ + NADH → Butyryl-ACP (n-C4:0ACP) + NAD+  (cytosol)
   Genes: HMPREF9510_RS10005

90. 3-oxoacyl-[acyl-carrier-protein] synthase (n-C6:0), EC 2.3.1.41
   Butyryl-ACP (n-C4:0ACP) + H+ + Malonyl-[acyl-carrier protein] → 3-Oxohexanoyl-[acyl-carrier protein] + acyl carrier protein + CO2  (cytosol)
   Genes: HMPREF9510_RS14050 and (HMPREF9510_RS14025 or HMPREF9510_RS10000)

91. 3-oxoacyl-[acyl-carrier-protein] reductase (n-C6:0), EC 1.1.1.100
   3-Oxohexanoyl-[acyl-carrier protein] + H+ + NADPH ⇌ (R)-3-Hydroxyhexanoyl-[acyl-carrier protein] + NADP+  (cytosol)
   Genes: HMPREF9510_RS14030

92. 3-hydroxyacyl-[acyl-carrier-protein] dehydratase (n-C6:0), EC 4.2.1.59
   (R)-3-Hydroxyhexanoyl-[acyl-carrier protein] → H2O + trans-Hex-2-enoyl-[acyl-carrier protein]  (cytosol)

93. enoyl-[acyl-carrier-protein] reductase (NADH) (n-C6:0), EC 1.3.1.9
   H+ + NADH + trans-Hex-2-enoyl-[acyl-carrier protein] → Hexanoyl-ACP (n-C6:0ACP) + NAD+  (cytosol)
   Genes: HMPREF9510_RS10005

94. 3-oxoacyl-[acyl-carrier-protein] synthase (n-C8:0), EC 2.3.1.41
   H+ + Hexanoyl-ACP (n-C6:0ACP) + Malonyl-[acyl-carrier protein] → 3-Oxooctanoyl-[acyl-carrier protein] + acyl carrier protein + CO2  (cytosol)
   Genes: (HMPREF9510_RS14025 or HMPREF9510_RS10000) and HMPREF9510_RS14050

95. 3-oxoacyl-[acyl-carrier-protein] reductase (n-C8:0), EC 1.1.1.100
   3-Oxooctanoyl-[acyl-carrier protein] + H+ + NADPH ⇌ (R)-3-Hydroxyoctanoyl-[acyl-carrier protein] + NADP+  (cytosol)
   Genes: HMPREF9510_RS14030

96. 3-hydroxyacyl-[acyl-carrier-protein] dehydratase (n-C8:0), EC 4.2.1.59
   (R)-3-Hydroxyoctanoyl-[acyl-carrier protein] → H2O + trans-Oct-2-enoyl-[acyl-carrier protein]  (cytosol)

97. enoyl-[acyl-carrier-protein] reductase (NADH) (n-C8:0), EC 1.3.1.9
   H+ + NADH + trans-Oct-2-enoyl-[acyl-carrier protein] → NAD+ + Octanoyl-ACP (n-C8:0ACP)  (cytosol)
   Genes: HMPREF9510_RS10005

98. 3-oxoacyl-[acyl-carrier-protein] synthase (n-C10:0), EC 2.3.1.41
   H+ + Malonyl-[acyl-carrier protein] + Octanoyl-ACP (n-C8:0ACP) → 3-Oxodecanoyl-[acyl-carrier protein] + acyl carrier protein + CO2  (cytosol)
   Genes: (HMPREF9510_RS10000 or HMPREF9510_RS14025) and HMPREF9510_RS14050

99. 3-oxoacyl-[acyl-carrier-protein] reductase (n-C10:0), EC 1.1.1.100
   3-Oxodecanoyl-[acyl-carrier protein] + H+ + NADPH ⇌ (R)-3-Hydroxydecanoyl-[acyl-carrier protein] + NADP+  (cytosol)
   Genes: HMPREF9510_RS14030

100. 3-hydroxyacyl-[acyl-carrier-protein] dehydratase (n-C10:0), EC 4.2.1.59
   (R)-3-Hydroxydecanoyl-[acyl-carrier protein] → H2O + trans-Dec-2-enoyl-[acyl-carrier protein]  (cytosol)

101. enoyl-[acyl-carrier-protein] reductase (NADH) (n-C10:0), EC 1.3.1.9
   H+ + NADH + trans-Dec-2-enoyl-[acyl-carrier protein] → Decanoyl-ACP (n-C10:0ACP) + NAD+  (cytosol)
   Genes: HMPREF9510_RS10005

102. 3-oxoacyl-[acyl-carrier-protein] synthase (n-C12:0), EC 2.3.1.41
   Decanoyl-ACP (n-C10:0ACP) + H+ + Malonyl-[acyl-carrier protein] → 3-Oxododecanoyl-[acyl-carrier protein] + acyl carrier protein + CO2  (cytosol)
   Genes: (HMPREF9510_RS10000 or HMPREF9510_RS14025) and HMPREF9510_RS14050

103. 3-oxoacyl-[acyl-carrier-protein] reductase (n-C12:0), EC 1.1.1.100
   3-Oxododecanoyl-[acyl-carrier protein] + H+ + NADPH ⇌ (R)-3-Hydroxydodecanoyl-[acyl-carrier protein] + NADP+  (cytosol)
   Genes: HMPREF9510_RS14030

104. 3-hydroxyacyl-[acyl-carrier-protein] dehydratase (n-C12:0), EC 4.2.1.59
   (R)-3-Hydroxydodecanoyl-[acyl-carrier protein] → H2O + trans-Dodec-2-enoyl-[acyl-carrier protein]  (cytosol)

105. enoyl-[acyl-carrier-protein] reductase (NADH) (n-C12:0), EC 1.3.1.9
   H+ + NADH + trans-Dodec-2-enoyl-[acyl-carrier protein] → Dodecanoyl-ACP (n-C12:0ACP) + NAD+  (cytosol)
   Genes: HMPREF9510_RS10005

106. 3-oxoacyl-[acyl-carrier-protein] synthase (n-C14:0), EC 2.3.1.41
   Dodecanoyl-ACP (n-C12:0ACP) + H+ + Malonyl-[acyl-carrier protein] → 3-Oxotetradecanoyl-[acyl-carrier protein] + acyl carrier protein + CO2  (cytosol)
   Genes: HMPREF9510_RS14050 and (HMPREF9510_RS10000 or HMPREF9510_RS14025)

107. 3-oxoacyl-[acyl-carrier-protein] reductase (n-C14:0), EC 1.1.1.100
   3-Oxotetradecanoyl-[acyl-carrier protein] + H+ + NADPH ⇌ (R)-3-Hydroxytetradecanoyl-[acyl-carrier protein] + NADP+  (cytosol)
   Genes: HMPREF9510_RS14030

108. 3-hydroxyacyl-[acyl-carrier-protein] dehydratase (n-C14:0), EC 4.2.1.59
   (R)-3-Hydroxytetradecanoyl-[acyl-carrier protein] → H2O + trans-Tetradec-2-enoyl-[acyl-carrier protein]  (cytosol)

109. enoyl-[acyl-carrier-protein] reductase (NADH) (n-C14:0), EC 1.3.1.9
   H+ + NADH + trans-Tetradec-2-enoyl-[acyl-carrier protein] → Myristoyl-ACP (n-C14:0ACP) + NAD+  (cytosol)
   Genes: HMPREF9510_RS10005

110. 3-oxoacyl-[acyl-carrier-protein] synthase (n-C16:0), EC 2.3.1.41
   H+ + Malonyl-[acyl-carrier protein] + Myristoyl-ACP (n-C14:0ACP) → 3-Oxohexadecanoyl-[acyl-carrier protein] + acyl carrier protein + CO2  (cytosol)
   Genes: (HMPREF9510_RS14025 or HMPREF9510_RS10000) and HMPREF9510_RS14050

111. 3-oxoacyl-[acyl-carrier-protein] reductase (n-C16:0), EC 1.1.1.100
   3-Oxohexadecanoyl-[acyl-carrier protein] + H+ + NADPH ⇌ R-3-hydroxypalmitoyl-[acyl-carrier protein] + NADP+  (cytosol)
   Genes: HMPREF9510_RS14030

112. 3-hydroxyacyl-[acyl-carrier-protein] dehydratase (n-C16:0), EC 4.2.1.59
   R-3-hydroxypalmitoyl-[acyl-carrier protein] → H2O + trans-Hexadec-2-enoyl-[acyl-carrier protein]  (cytosol)

113. enoyl-[acyl-carrier-protein] reductase (NADH) (n-C16:0), EC 1.3.1.9
   H+ + NADH + trans-Hexadec-2-enoyl-[acyl-carrier protein] → NAD+ + Palmitoyl-ACP (n-C16:0ACP)  (cytosol)
   Genes: HMPREF9510_RS10005

114. 3-oxoacyl-[acyl-carrier-protein] synthase (n-C18:0), EC 2.3.1.41
   H+ + Malonyl-[acyl-carrier protein] + Palmitoyl-ACP (n-C16:0ACP) → 3-Oxooctadecanoyl-[acyl-carrier protein] + acyl carrier protein + CO2  (cytosol)
   Genes: (HMPREF9510_RS10000 or HMPREF9510_RS14025) and HMPREF9510_RS14050

115. 3-oxoacyl-[acyl-carrier-protein] reductase (n-C18:0), EC 1.1.1.100
   3-Oxooctadecanoyl-[acyl-carrier protein] + H+ + NADPH ⇌ (R)-3-Hydroxyoctadecanoyl-[acyl-carrier protein] + NADP+  (cytosol)
   Genes: HMPREF9510_RS14030

116. 3-hydroxyacyl-[acyl-carrier-protein] dehydratase (n-C18:0), EC 4.2.1.59
   (R)-3-Hydroxyoctadecanoyl-[acyl-carrier protein] → H2O + trans-octadec-2-enoyl-[acyl-carrier protein]  (cytosol)

117. enoyl-[acyl-carrier-protein] reductase (NADH) (n-C18:0), EC 1.3.1.9
   H+ + NADH + trans-octadec-2-enoyl-[acyl-carrier protein] → NAD+ + Octadecanoyl-ACP (n-C18:0ACP)  (cytosol)
   Genes: HMPREF9510_RS10005

Genes: HMPREF9510_RS14030, HMPREF9510_RS10000, HMPREF9510_RS14025, HMPREF9510_RS14050, HMPREF9510_RS10005, WP_002357164.1, HMPREF9510_RS08155